Fatty Acid Metabolism in Clostridioides difficile 630
Subsystem of EMBL GEMs Clostridioides difficile 630, a genome-scale metabolic model of Clostridioides difficile 630. It holds 3 reactions.
The model file names no subsystems; reactions are grouped by the subsystem or pathway that their identifiers have in BiGG, VMH, KEGG or MetaCyc, so a group may be only a fragment of its pathway.

reaction | equation | compartment | EC | gene rule | PMID
Fatty acid oxidation (tetradecanoate) | ATP + 7 CoA + 6 FAD + 6 H2O + 6 NAD+ + Tetradecanoate (n-C14:0) → 7 Acetyl-CoA + AMP + 6 FADH2 + 6 H+ + 6 NADH + Diphosphate | cytosol | - | - | -
FAO10 | ATP + 9 CoA + 7 FAD + 8 H2O + 8 NAD+ + Octadecenoate (n-C18:1) → 9 Acetyl-CoA + AMP + 7 FADH2 + 8 H+ + 8 NADH + Diphosphate | cytosol | - | - | -
Fatty acid oxidation (octadecanoate) | ATP + 9 CoA + 8 FAD + 8 H2O + 8 NAD+ + Octadecanoate (n-C18:0) → 9 Acetyl-CoA + AMP + 8 FADH2 + 8 H+ + 8 NADH + Diphosphate | cytosol | - | - | -